Citric Acid Cycle in Limosilactobacillus reuteri
Subsystem of Lreu_draft_3_refined_3 (Lactobacillus_reuteri_MM41A_GEM), a genome-scale metabolic model of Limosilactobacillus reuteri. It holds 5 reactions and 11 genes.
The model file names no subsystems; reactions are grouped by the subsystem or pathway that their identifiers have in BiGG, VMH, KEGG or MetaCyc, so a group may be only a fragment of its pathway.

reaction | equation | compartment | EC | gene rule | PMID
AKGDH: 2-Oxogluterate dehydrogenase | 2-Oxoglutarate + Coenzyme A + Nicotinamide adenine dinucleotide → CO2 + Nicotinamide adenine dinucleotide - reduced + Succinyl-CoA | cytosol | 1.2.1.52, 1.2.4.2, 1.8.1.4, 2.3.1.61 | MBLCLPDI_00716 and b0727_missing and b0726_missing | -
FRD: fumarate reductase | Fumarate + Menaquinol 7 → Menaquinone 7 + Succinate | cytosol | 1.3.5.1 | MBLCLPDI_01688 and MBLCLPDI_00096 and MBLCLPDI_00212 and MBLCLPDI_00097 | -
SUCD1: Succinate dehydrogenase | Flavin adenine dinucleotide oxidized + Succinate ⇌ Flavin adenine dinucleotide reduced + Fumarate | cytosol | 1.3.5.1 | MBLCLPDI_00097 | -
FUM: Fumarase | Fumarate + H2O ⇌ L-Malate | cytosol | 4.2.1.2 | b4122_missing or b1612_missing or MBLCLPDI_01689 | -
MDH: malate dehydrogenase | L-Malate + Nicotinamide adenine dinucleotide ⇌ H+ + Nicotinamide adenine dinucleotide - reduced + Oxaloacetate | cytosol | 1.1.1.299, 1.1.1.37 | MBLCLPDI_01545 | -